NP_bin_49_pep (JianfengLiu1/Biohydrogen_GEMs_iMeta): Central Metabolism
Organism: an organism or community that the file does not name
4 reactions and 1 gene.
The model file names no subsystems; reactions are grouped by the subsystem or pathway that their identifiers have in BiGG, VMH, KEGG or MetaCyc, so a group may be only a fragment of its pathway.

1. Isobutyryl-CoA mutase, EC 5.4.99.13
   Butanoyl-CoA <-> Isobutyryl-CoA  (cytosol)
   Rhea 13141, 13142; KEGG R01181; MetaNetX MNXR100777

2. Pyruvate,phosphate dikinase., EC 2.7.9.1
   ATP + Phosphate + Pyruvate -> AMP + H+ + Phosphoenolpyruvate + Diphosphate  (cytosol)
   Genes: NP_bin_49_GM000531
   Rhea 10756, 10757; KEGG R00206; MetaNetX MNXR103107

3. 2-ketoglutarate ferredoxin oxidoreductase
   Ferredoxin (oxidized form 4:2) + 2-Oxoglutarate + CoA <-> Ferredoxin (reduced form 4:2) + CO2 + H+ + Succinyl-CoA  (cytosol)

4. 3-oxoacid CoA-transferase (Succinyl-CoA: acetoacetate), EC 2.8.3.5
   Acetoacetate + Succinyl-CoA <-> Acetoacetyl-CoA + Succinate  (cytosol)
   Rhea 25480, 25481; KEGG R00410; MetaNetX MNXR102148